Transport, Inner Membrane in an organism or community that the file does not name
Subsystem of CLasFL17_M13 (cristalzucsd/Liberibacter), a genome-scale metabolic model of an organism or community that the file does not name. It holds 27 reactions and 20 genes.

- Phosphoenolpyruvate + L-Ascorbate => Pyruvate + L-ascorbate-6-phosphate in the unknownCompartment1. L-ascorbate transport via PEP:Pyr PTS (periplasm), encoded by (VBICanLib130745_0057 and VBICanLib130745_0056 and VBICanLib130745_1063 and VBICanLib130745_1063) or VBICanLib130745_1125.
- ATP + H2O + Butanesulfonate => H+ + ADP + Phosphate + Butanesulfonate in the unknownCompartment1. Butanesulfonate transport via ABC system (periplasm), encoded by VBICanLib130745_0653 and VBICanLib130745_0652 and VBICanLib130745_0244.
- ATP + H2O + D-Carnitine => H+ + ADP + Phosphate + D-Carnitine in the unknownCompartment1. D-carnitine transport via ABC system (periplasm), encoded by VBICanLib130745_0243 and VBICanLib130745_0244.
- ATP + H2O + Crotonobetaine => H+ + ADP + Phosphate + Crotonobetaine in the unknownCompartment1. Crotonobetaine transport via ABC system (periplasm), encoded by VBICanLib130745_0262.
- ATP + H2O + L-Glutamine => H+ + ADP + Phosphate + L-Glutamine in the unknownCompartment1. L-glutamine transport via ABC system (periplasm) (EC 3.6.3.21), encoded by VBICanLib130745_0841.
- ATP + H2O + KDO(2)-lipid IV(A) => H+ + ADP + Phosphate + KDO(2)-lipid IV(A) in the unknownCompartment1. KDO(2)-lipid IV A transport via ABC system (periplasm), encoded by VBICanLib130745_0850.
- 2 H+ (h_p_u) + D-Malate (mal__D_p_u) => 2 H+ (h_c_u) + D-Malate (mal__D_c_u) in the unknownCompartment1. D-Malate transport via proton symport (2 H) (periplasm), encoded by VBICanLib130745_1069.
- 2 H+ (h_p_u) + Orotate (orot_p_u) => 2 H+ (h_c_u) + Orotate (orot_c_u) in the unknownCompartment1. Orotate transport via proton symport (2 H) (periplasm), encoded by VBICanLib130745_0490.
- ATP + H2O + 1,2-didodecanoyl-sn-glycerol 3-phosphate => H+ + ADP + Phosphate + 1,2-didodecanoyl-sn-glycerol 3-phosphate in the unknownCompartment1. Phosphatidate transport via ABC system (n-C12:0, periplasm), encoded by VBICanLib130745_0624.
- ATP + H2O + 1,2-ditetradecanoyl-sn-glycerol 3-phosphate => H+ + ADP + Phosphate + 1,2-ditetradecanoyl-sn-glycerol 3-phosphate in the unknownCompartment1. Phosphatidate transport via ABC system (n-C14:0, periplasm), encoded by VBICanLib130745_0850.
- ATP + H2O + 1,2-ditetradec-7-enoyl-sn-glycerol 3-phosphate => H+ + ADP + Phosphate + 1,2-ditetradec-7-enoyl-sn-glycerol 3-phosphate in the unknownCompartment1. Phosphatidate transport via ABC system (n-C14:1, periplasm), encoded by VBICanLib130745_0297.
- ATP + H2O + 1,2-dihexadecanoyl-sn-glycerol 3-phosphate => H+ + ADP + Phosphate + 1,2-dihexadecanoyl-sn-glycerol 3-phosphate in the unknownCompartment1. Phosphatidate transport via ABC system (n-C16:0, periplasm), encoded by VBICanLib130745_0081.
- ATP + H2O + 1,2-dihexadec-9-enoyl-sn-glycerol 3-phosphate => H+ + ADP + Phosphate + 1,2-dihexadec-9-enoyl-sn-glycerol 3-phosphate in the unknownCompartment1. Phosphatidate transport via ABC system (n-C16:1, periplasm), encoded by VBICanLib130745_0081.
- ATP + H2O + 1,2-dioctadecanoyl-sn-glycerol 3-phosphate => H+ + ADP + Phosphate + 1,2-dioctadecanoyl-sn-glycerol 3-phosphate in the unknownCompartment1. Phosphatidate transport via ABC system (n-C18:0, periplasm), encoded by VBICanLib130745_0081.
- ATP + H2O + 1,2-dioctadec-11-enoyl-sn-glycerol 3-phosphate => H+ + ADP + Phosphate + 1,2-dioctadec-11-enoyl-sn-glycerol 3-phosphate in the unknownCompartment1. Phosphatidate transport via ABC system (n-C18:1, periplasm), encoded by VBICanLib130745_0081.
- ATP + H2O + Phosphatidylethanolamine (ditetradecanoyl, n-C14:0) => H+ + ADP + Phosphate + Phosphatidylethanolamine (ditetradecanoyl, n-C14:0) in the unknownCompartment1. Phosphatidylethanolamine transport via ABC system (n-C14:0, periplasm), encoded by VBICanLib130745_1051.
- ATP + H2O + Phosphatidylethanolamine (ditetradec-7-enoyl, n-C14:1) => H+ + ADP + Phosphate + Phosphatidylethanolamine (ditetradec-7-enoyl, n-C14:1) in the unknownCompartment1. Phosphatidylethanolamine transport via ABC system (n-C14:1, periplasm), encoded by VBICanLib130745_0850.
- ATP + H2O + Phosphatidylglycerol (didodecanoyl, n-C12:0) => H+ + ADP + Phosphate + Phosphatidylglycerol (didodecanoyl, n-C12:0) in the unknownCompartment1. Phosphatidylglycerol transport via ABC system (n-C12:0, periplasm), encoded by VBICanLib130745_0081.
- ATP + H2O + Phosphatidylglycerol (ditetradecanoyl, n-C14:0) => H+ + ADP + Phosphate + Phosphatidylglycerol (ditetradecanoyl, n-C14:0) in the unknownCompartment1. Phosphatidylglycerol transport via ABC system (n-C14:0, periplasm), encoded by VBICanLib130745_0081.
- ATP + H2O + Phosphatidylglycerol (ditetradec-7-enoyl, n-C14:1) => H+ + ADP + Phosphate + Phosphatidylglycerol (ditetradec-7-enoyl, n-C14:1) in the unknownCompartment1. Phosphatidylglycerol transport via ABC system (n-C14:1, periplasm), encoded by VBICanLib130745_0081.
- ATP + H2O + Phosphatidylglycerol (dihexadecanoyl, n-C16:0) => H+ + ADP + Phosphate + Phosphatidylglycerol (dihexadecanoyl, n-C16:0) in the unknownCompartment1. Phosphatidylglycerol transport via ABC system (n-C16:0, periplasm), encoded by VBICanLib130745_0081.
- ATP + H2O + Phosphatidylglycerol (dihexadec-9-enoyl, n-C16:1) => H+ + ADP + Phosphate + Phosphatidylglycerol (dihexadec-9-enoyl, n-C16:1) in the unknownCompartment1. Phosphatidylglycerol transport via ABC system (n-C16:1, periplasm), encoded by VBICanLib130745_0081.
- ATP + H2O + Phosphatidylglycerol (dioctadecanoyl, n-C18:0) => H+ + ADP + Phosphate + Phosphatidylglycerol (dioctadecanoyl, n-C18:0) in the unknownCompartment1. Phosphatidylglycerol transport via ABC system (n-C18:0, periplasm), encoded by VBICanLib130745_0081.
- ATP + H2O + Phosphatidylglycerol (dioctadec-11-enoyl, n-C18:1) => H+ + ADP + Phosphate + Phosphatidylglycerol (dioctadec-11-enoyl, n-C18:1) in the unknownCompartment1. Phosphatidylglycerol transport via ABC system (n-C18:1, periplasm), encoded by VBICanLib130745_0081.
- ATP + H2O + Phosphatidylglycerophosphate (ditetradecanoyl, n-C14:0) => H+ + ADP + Phosphate + Phosphatidylglycerophosphate (ditetradecanoyl, n-C14:0) in the unknownCompartment1. Phosphatidylglycerophosphate transport via ABC system (n-C14:0, periplasm), encoded by VBICanLib130745_0081.
- ATP + H2O + Phosphatidylglycerophosphate (ditetradec-7-enoyl, n-C14:1) => H+ + ADP + Phosphate + Phosphatidylglycerophosphate (ditetradec-7-enoyl, n-C14:1) in the unknownCompartment1. Phosphatidylglycerophosphate transport via ABC system (n-C14:1, periplasm), encoded by VBICanLib130745_0709.
- ATP + H2O + Thiamin => H+ + ADP + Phosphate + Thiamin in the unknownCompartment1. Thiamine transport via ABC system (periplasm), encoded by VBICanLib130745_0998 and VBICanLib130745_0999.

Genes: VBICanLib130745_0057, VBICanLib130745_0056, VBICanLib130745_1063, VBICanLib130745_1125, VBICanLib130745_0653, VBICanLib130745_0652, VBICanLib130745_0244, VBICanLib130745_0243, VBICanLib130745_0262, VBICanLib130745_0841, VBICanLib130745_0850, VBICanLib130745_1069, VBICanLib130745_0490, VBICanLib130745_0624, VBICanLib130745_0297, VBICanLib130745_0081, VBICanLib130745_1051, VBICanLib130745_0709, VBICanLib130745_0998, VBICanLib130745_0999